phospholipid biosynthesis (CL(19:0cycv8c/17:0cycw7c/17:0cycw7c/19:0cycv8c)) (PW001406)

Organism: Escherichia coli K-12 MG1655
Source: ECMDB

Proteins:
1-acyl-sn-glycerol-3-phosphate acyltransferase (plsC, b3018, P26647); Acyl carrier protein (acpP, b1094, P0A6A8); CDP-diacylglycerol--glycerol-3-phosphate 3-phosphatidyltransferase (pgsA, b1912, P0ABF8); CDP-diacylglycerol--serine O-phosphatidyltransferase (pssA, b2585, P23830); Cardiolipin synthase C (clsC, b1046, P75919); Glycerol-3-phosphate acyltransferase (plsB, b4041, P0A7A7); Glycerol-3-phosphate dehydrogenase [NAD(P)+] (gpsA, b3608, P0A6S7); Phosphatidate cytidylyltransferase (cdsA, b0175, P0ABG1); Phosphatidylglycerophosphatase A (pgpA, b0418, P18200); Phosphatidylglycerophosphatase B (pgpB, b1278, P0A924)

Metabolites:
CDP-DG(19:1(9Z)/18:1(9Z)); CL(19:0cycv8c/17:0cycw7c/17:0cycw7c/19:0cycv8c); Carbon dioxide; Coenzyme A; Cytidine monophosphate; Cytidine triphosphate; DG(19:1(9Z)/18:1(9Z)/0:0); Dihydroxyacetone phosphate; Ethanolamine; Glycerol 3-phosphate; Hydrogen ion; L-Serine; LPA(18:1(9Z)/0:0); NADP; NADPH; Octadecenoyl-CoA (N-C18:1CoA); PE(19:iso/19:iso); PG(17:0/17:0); PG(17:0cycw7c/19:0cycv8c); PG(19:0cycv8c/17:0cycw7c); PGP(17:0/17:0); PGP(17:0cycw7c/19:0cycv8c); PGP(18:1(9Z)/18:1(9Z)); PGP(19:0cycv8c/17:0cycw7c); PS(19:iso/18:1(9Z)); PS(19:iso/19:iso); Phosphate; Pyrophosphate; Stearoyl-CoA; Water

Reactions of these enzymes among the pathway's metabolites:
1. Dihydroxyacetone phosphate + Hydrogen Ion + NADPH => NADP + Glycerol 3-phosphate; enzyme: Glycerol-3-phosphate dehydrogenase [NAD(P)+] (gpsA)
2. DG(19:1(9Z)/18:1(9Z)/0:0) + Hydrogen Ion + Cytidine triphosphate => Pyrophosphate + CDP-DG(19:1(9Z)/18:1(9Z)); enzyme: Phosphatidate cytidylyltransferase (cdsA)
3. CDP-DG(19:1(9Z)/18:1(9Z)) + Glycerol 3-phosphate => Hydrogen Ion + Cytidine monophosphate + PGP(18:1(9Z)/18:1(9Z)); enzyme: CDP-diacylglycerol--glycerol-3-phosphate 3-phosphatidyltransferase (pgsA)
4. 2 PGP(17:0/17:0) + Water => 2 PG(17:0/17:0) + Phosphate; enzyme: Phosphatidylglycerophosphatase A (pgpA), Phosphatidylglycerophosphatase B (pgpB)